One subsystem of Gut microbiome atlas model msp_0457, a genome-scale metabolic model of Faecalibacterium prausnitzii 9 (metagenomic species pangenome msp_0457): 4 reactions.
The model file names no subsystems; reactions are grouped by the subsystem or pathway that their identifiers have in BiGG, VMH, KEGG or MetaCyc, so a group may be only a fragment of its pathway.

1. rxn07849, EC 1.2.99.5
   H2O + Formylmethanofuran ⇌ Formate + Methanofuran  (cytosol)

2. ATP:D-fructose-6-phosphate 1-phosphotransferase, EC 2.7.1.11
   ATP + D-fructose-6-phosphate → ADP + D-fructose-1,6-bisphosphate  (cytosol)

3. D-Fructose-1,6-bisphosphate 1-phosphohydrolase, EC 3.1.3.11
   H2O + D-fructose-1,6-bisphosphate → Phosphate + H+ + D-fructose-6-phosphate  (cytosol)

4. D-Fructose-1,6-bisphosphate D-glyceraldehyde-3-phosphate-lyase, EC 4.1.2.13
   D-fructose-1,6-bisphosphate ⇌ Glycerone-phosphate + Glyceraldehyde3-phosphate  (cytosol)

Subsystem: Methane metabolism